Cell wall biosynthesis in Streptococcus pneumoniae SPAR55
Subsystem of AGORA2 Streptococcus pneumoniae SPAR55, a genome-scale metabolic model of Streptococcus pneumoniae SPAR55, version 2.01. It holds 52 reactions and 21 genes.

- N-Acetyl-beta-D-mannosaminyl-1,4-N-acetyl-D- glucosaminyldiphosphoundecaprenol + 45 CDPglycerol ⇌ 45 CMP + 45 proton + Prenol-45n teichoic acid in the cytosol. CDP-glycerol polyglycerophosphate glycerophosphotransferase, no gene assigned. MetaNetX MNXR28650.
- 45 D-alanine + 45 ATP + Prenol-45n teichoic acid → 45 AMP + 45 Water + 45 Diphosphate + Prenol-45n teichoic acid-alanine substituted in the cytosol. D-alanine-polyphosphoribitol ligase, encoded by SPAR55_RS14180 and SPAR55_RS14185 and SPAR55_RS14190 and SPAR55_RS14195. MetaNetX MNXR28649.
- Peptidoglycan polymer (n-1 subunits) + Prenol-45n teichoic acid-alanine substituted ⇌ glycerol teichoic acid (n=45), linked, D-ala substituted + Undecaprenyl phosphate in the cytosol. Teichoic acid D-alanine substituted export, no gene assigned. MetaNetX MNXR28654.
- UDP-N-acetyl-alpha-D-glucosamine(2-) + Undecaprenyl phosphate → UMP + Undecaprenyl diphospho N-acetyl-glucosamine in the cytosol. UDP-N-acetylglucosamine:undecaprenylphosphate N-acetylglucosamine -1-phosphate transferase (EC 2.7.8.33), no gene assigned. MetaNetX MNXR81467.
- Water + 30 UDP-N-acetyl-D-galactosamine(2-) + 30 UDPglucose ⇌ minor teichoic acid (acetylgalactosamine glucose phosphate, n=30) + 30 UDP + 30 UMP in the cytosol. Minor teichoic acid synthesis (n=30), no gene assigned. MetaNetX MNXR84311.
- UDP-N-acetylmuramoyl-L-alanyl-gamma-D-glutamyl-L-lysyl-D-alanyl-D-alanine + Undecaprenyl phosphate → Undecaprenyl-diphospho-N-acetylmuramoyl-L-alanyl-gamma-D-glutamyl-L-lysyl-D-alanyl-D-alanine + UMP in the cytosol. phospho-N-acetylmuramoyl-pentapeptide-transferase (gamma-glutamate) (EC 2.7.8.13), encoded by SPAR55_RS04750. MetaNetX MNXR55822.
- Undecaprenyl-diphospho-N-acetylmuramoyl-L-alanyl-gamma-D-glutamyl-L-lysyl-D-alanyl-D-alanine + UDP-N-acetyl-alpha-D-glucosamine(2-) → proton + Undecaprenyl-diphospho-N-acetylmuramoyl-(N-acetylglucosamine)-L-alanyl-gamma-D-glutamyl-L-lysyl-D-alanyl-D-alanine + UDP in the cytosol. UDP-N-acetylglucosamine-N-acetylmuramyl-(pentapeptide)pyrophosphoryl-undecaprenol N-acetylglucosamine transferase (EC 2.4.1.227), encoded by SPAR55_RS06335. MetaNetX MNXR55984.
- ATP + Ammonium + Undecaprenyl-diphospho-N-acetylmuramoyl-(N-acetylglucosamine)-L-alanyl-gamma-D-glutamyl-L-lysyl-D-alanyl-D-alanine → ADP + proton + hydrogenphosphate + Undecaprenyl-diphospho-N-acetylmuramoyl-(N-acetylglucosamine)-L-alanyl-D-isoglutaminyl-L-lysyl-D-alanyl-D-alanine in the cytosol. glutamine synthetase (uaaGgla) (EC 6.3.1.2), encoded by SPAR55_RS05535. MetaNetX MNXR83020.
- Undecaprenyl phosphate + UDP-N-acetylmuramoyl-L-alanyl-D-glutamyl-meso-2,6-diaminopimeloyl-D-alanyl-D-alanine → Undecaprenyl-diphospho-N-acetylmuramoyl-L-alanyl-D-glutamyl-meso-2,6-diaminopimeloyl-D-alanyl-D-alanine + UMP in the cytosol. phospho-N-acetylmuramoyl-pentapeptide-transferase (meso-2,6-diaminopimelate) (EC 2.7.8.13), encoded by SPAR55_RS04750. MetaNetX MNXR4101.
- UDP-N-acetyl-alpha-D-glucosamine(2-) + Undecaprenyl-diphospho-N-acetylmuramoyl-L-alanyl-D-glutamyl-meso-2,6-diaminopimeloyl-D-alanyl-D-alanine → proton + Undecaprenyl-diphospho-N-acetylmuramoyl-(N-acetylglucosamine)-L-ala-D-glu-meso-2,6-diaminopimeloyl-D-ala-D-ala + UDP in the cytosol. UDP-N-acetylglucosamine-N-acetylmuramyl-(pentapeptide)pyrophosphoryl-undecaprenol N-acetylglucosamine transferase (EC 2.4.1.227), encoded by SPAR55_RS06335. MetaNetX MNXR55985.
- ATP + Ammonium + Undecaprenyl-diphospho-N-acetylmuramoyl-(N-acetylglucosamine)-L-ala-D-glu-meso-2,6-diaminopimeloyl-D-ala-D-ala → ADP + proton + hydrogenphosphate + Undecaprenyl-diphospho-N-acetylmuramoyl-(N-acetylglucosamine)-L-alanyl-D-glutaminyl-meso-2,6-diaminopimeloyl-D-alanyl-D-alanine in the cytosol. glutamine synthetase (uaagmda) (EC 6.3.1.2), encoded by SPAR55_RS05535. MetaNetX MNXR83021.
- Peptidoglycan polymer (n-1 subunits) + proton + Undecaprenyl-diphospho-N-acetylmuramoyl-(N-acetylglucosamine)-L-ala-D-glu-meso-2,6-diaminopimeloyl-D-ala-D-ala → Peptidoglycan polymer (n subunits) + Carbon dioxide + Undecaprenyl diphosphate in the cytosol. Peptidoglycan subunit synthesis, encoded by SPAR55_RS04885 or SPAR55_RS12910 or SPAR55_RS13425. MetaNetX MNXR67415.
- Water + Undecaprenyl diphosphate → proton + hydrogenphosphate + Undecaprenyl phosphate in the cytosol. undecaprenyl-diphosphatase (EC 3.6.1.27), encoded by SPAR55_RS05325. MetaNetX MNXR55989.
- Peptidoglycan polymer (n-1 subunits) + Prenol-45n teichoic acid-glucose substituted ⇌ glycerol teichoic acid (n=45), linked, glucose substituted + Undecaprenyl phosphate in the cytosol. Teichoic acid glucose substituted export, no gene assigned. MetaNetX MNXR28653.
- Peptidoglycan polymer (n-1 subunits) + Prenol-45n teichoic acid ⇌ glycerol teichoic acid (n=45), linked, unsubstituted + Undecaprenyl phosphate in the cytosol. Teichoic acid unsubstituted export, no gene assigned. MetaNetX MNXR28652.
- Prenol-45n teichoic acid + 45 UDPglucose ⇌ 45 proton + Prenol-45n teichoic acid-glucose substituted + 45 UDP in the cytosol. Polyglycerol-phosphate alpha-glucosyltransferase, no gene assigned. MetaNetX MNXR80491.
- Acetyl-CoA + D-Glucosamine 1-phosphate → N-Acetyl-D-glucosamine 1-phosphate + Coenzyme A + proton in the cytosol. glucosamine-1-phosphate N-acetyltransferase (EC 2.3.1.157), encoded by 1159211.3.940_5_4.peg. MetaNetX MNXR2417.
- ATP + Ammonium + Undecaprenyl-diphospho-N-acetylmuramoyl-(N-acetylglucosamine)-L-alanyl-D-glutamyl-L-lysyl-D-alanyl-D-alanine → ADP + proton + hydrogenphosphate + Undecaprenyl-diphospho-N-acetylmuramoyl-(N-acetylglucosamine)-L-alanyl-D-glutaminyl-L-lysyl-D-alanyl-D-alanine in the cytosol. glutamine synthetase (uaaAgld) (EC 6.3.1.2), encoded by SPAR55_RS05535. MetaNetX MNXR83019.
- Glycerol 3-phosphate + fa6coa,Iso-C16:0 CoA Isohexadecanoyl-CoA ⇌ 1-hexadecanoyl-sn-glycerol 3-phosphate + Coenzyme A in the cytosol. Hexadecanoyl(palmitoyl)-glycerol-3-phosphate O-acyltransferase, encoded by SPAR55_RS13675 and SPAR55_RS07140. MetaNetX MNXR80496.
- 1,2-Diisoheptadecanoyl-sn-glycerol + UDPglucose ⇌ proton + Monoglucosyl-1,2 diisoheptadecanoylglycerol + UDP in the cytosol. isoheptadecanoyl-UDP-glucosyltransferase (monoglucosyl), no gene assigned. MetaNetX MNXR80528.
- Monoglucosyl-1,2 diisoheptadecanoylglycerol + UDPglucose ⇌ Diglucosyl-1,2 diisoheptadecanoylglycerol + proton + UDP in the cytosol. isoheptadecanoyl-UDP-glucosyltransferase (diglucosyl), no gene assigned. MetaNetX MNXR80519.
- 24 CDPglycerol + Diglucosyl-1,2 diisoheptadecanoylglycerol ⇌ 24 CMP + 24 proton + Isoheptadecanoyllipoteichoic acid (n=24), linked, unsubstituted in the cytosol. isoheptadecanoyl-lipoteichoic acid synthesis (n=24), linked, unsubstituted (EC 2.7.8.12), no gene assigned. MetaNetX MNXR28749.
- Isoheptadecanoyllipoteichoic acid (n=24), linked, unsubstituted + 24 UDPglucose ⇌ 24 proton + Isoheptadecanoyllipoteichoic acid (n=24), linked, glucose substituted + 24 UDP in the cytosol. Isoheptadecanoyl-lipoteichoic acid synthesis n=24 linked glucose substituted, no gene assigned. MetaNetX MNXR80537.
- 24 D-alanine + 24 ATP + Isoheptadecanoyllipoteichoic acid (n=24), linked, unsubstituted → 24 AMP + 24 Water + Isoheptadecanoyllipoteichoic acid (n=24), linked, D-alanine substituted + 24 Diphosphate in the cytosol. Isoheptadecanoyl-lipoteichoic acid synthesis n=24 unlinked D-alanine substituted, encoded by SPAR55_RS14195. MetaNetX MNXR28776.
- Isoheptadecanoyllipoteichoic acid (n=24), linked, unsubstituted + 24 UDP-N-acetyl-alpha-D-glucosamine(2-) ⇌ 24 proton + Isoheptadecanoyllipoteichoic acid (n=24), linked, N-acetyl-D-glucosamine + 24 UDP in the cytosol. isoheptadecanoyl-lipoteichoic acid synthesis (n=24), linked, N-acetylglucosamine substituted (EC 2.7.8.-), no gene assigned. MetaNetX MNXR67457.
- D-Glucosamine 1-phosphate ⇌ D-Glucosamine 6-phosphate in the cytosol. phosphoglucosamine mutase (EC 5.4.2.10), encoded by 1159211.3.1411_3.peg. MetaNetX MNXR4183.
- Glycerol 3-phosphate + Stearoyl-CoA (n-C18:0CoA) → 1-octadecanoyl-sn-glycerol 3-phosphate + Coenzyme A in the cytosol. Stearoyl-glycerol-3-phosphate O-acyltransferase, encoded by SPAR55_RS13675 and SPAR55_RS07140. MetaNetX MNXR92341.
- 1,2-Diacyl-sn-glycerol (dioctadecanoyl, n-C18:0) + UDPglucose → proton + Monoglucosyl-1,2 distearoylglycerol + UDP in the cytosol. Stearoyl-UDP-glucosyltransferase monoglucosyl, no gene assigned. MetaNetX MNXR94335.
- Monoglucosyl-1,2 distearoylglycerol + UDPglucose → Diglucosyl-1,2 distearoylglycerol + proton + UDP in the cytosol. Stearoyl-UDP-glucosyltransferase diglucosyl, no gene assigned. MetaNetX MNXR80518.
- 24 CDPglycerol + Diglucosyl-1,2 distearoylglycerol ⇌ 24 CMP + 24 proton + Stearoyllipoteichoic acid (n=24), linked, unsubstituted in the cytosol. stearoyl-lipoteichoic acid synthesis (n=24), linked, unsubstituted (EC 2.7.8.12), no gene assigned. MetaNetX MNXR28748.
- Stearoyllipoteichoic acid (n=24), linked, unsubstituted + 24 UDPglucose ⇌ 24 proton + Stearoyllipoteichoic acid (n=24), linked, glucose substituted + 24 UDP in the cytosol. Stearoyl-lipoteichoic acsd synthesis n=24 linked glucose substituted, no gene assigned. MetaNetX MNXR80536.
- 24 D-alanine + 24 ATP + Stearoyllipoteichoic acid (n=24), linked, unsubstituted → 24 AMP + 24 Water + 24 Diphosphate + Stearoyllipoteichoic acid (n=24), linked, D-alanine substituted in the cytosol. Stearoyl-lipoteichoic acid synthesis n=24 unlinked D-alanine substituted, encoded by SPAR55_RS14195. MetaNetX MNXR28775.
- Stearoyllipoteichoic acid (n=24), linked, unsubstituted + 24 UDP-N-acetyl-alpha-D-glucosamine(2-) ⇌ 24 proton + Stearoyllipoteichoic acid (n=24), linked, N-acetyl-D-glucosamine + 24 UDP in the cytosol. stearoyl-lipoteichoic acid synthesis (n=24), linked, N-acetylglucosamine substituted (EC 2.7.8.-), no gene assigned. MetaNetX MNXR67456.
- Glycerol 3-phosphate + Tetradecanoyl-CoA (n-C14:0CoA) ⇌ 1-tetradecanoyl-sn-glycerol 3-phosphate + Coenzyme A in the cytosol. Tetradecanoyl-CoA(myristoyl)-glycerol-3-phosphate O-acyltransferase, encoded by SPAR55_RS13675 and SPAR55_RS07140. MetaNetX MNXR28660.
- dTDP-4-dehydro-6-deoxy-alpha-D-glucose(2-) → dTDP-4-dehydro-6-deoxy-L-mannose(2-) in the cytosol. DTDP-4-Dehydrorhamnose 3, 5-Epimerase (EC 5.1.3.13), encoded by SPAR55_RS04840. MetaNetX MNXR74752.
- 24 CDPglycerol + Diglucosyl-1,2 dianteisoheptadecanoylglycerol ⇌ Anteisoheptadecanoyllipoteichoic acid (n=24), linked, unsubstituted + 24 CMP + 24 proton in the cytosol. anteisoheptadecanoyl-lipoteichoic acid synthesis (n=24), linked, unsubstituted (EC 2.7.8.12), no gene assigned. MetaNetX MNXR28750.
- Anteisoheptadecanoyllipoteichoic acid (n=24), linked, unsubstituted + 24 UDPglucose ⇌ Anteisoheptadecanoyllipoteichoic acid (n=24), linked, glucose substituted + 24 proton + 24 UDP in the cytosol. Anteisoheptadecanoyl-lipoteichoic acid synthesis n=24 linked glucose substituted, no gene assigned. MetaNetX MNXR80538.
- Anteisoheptadecanoyllipoteichoic acid (n=24), linked, unsubstituted + 24 D-alanine + 24 ATP → Anteisoheptadecanoyllipoteichoic acid (n=24), linked, D-alanine substituted + 24 AMP + 24 Water + 24 Diphosphate in the cytosol. Anteisoheptadecanoyl-lipoteichoic acid synthesis n=24 unlinked D-alanine substituted, encoded by SPAR55_RS14195. MetaNetX MNXR28777.
- Anteisoheptadecanoyllipoteichoic acid (n=24), linked, unsubstituted + 24 UDP-N-acetyl-alpha-D-glucosamine(2-) ⇌ Anteisoheptadecanoyllipoteichoic acid (n=24), linked, N-acetyl-D-glucosamine + 24 proton + 24 UDP in the cytosol. anteisoheptadecanoyl-lipoteichoic acid synthesis (n=24), linked, N-acetylglucosamine substituted (EC 2.7.8.-), no gene assigned. MetaNetX MNXR67458.
- 24 D-alanine + 24 ATP + Myristoyllipoteichoic acid (n=24), linked, unsubstituted → 24 AMP + 24 Water + Myristoyllipoteichoic acid (n=24), linked, D-alanine substituted + 24 Diphosphate in the cytosol. Myristoyl-lipoteichoic acid synthesis n=24 unlinked D-alanine substituted, encoded by SPAR55_RS14195. MetaNetX MNXR94336.
- 24 D-alanine + 24 ATP + Palmitoyllipoteichoic acid (n=24), linked, unsubstituted → 24 AMP + 24 Water + Palmitoyllipoteichoic acid (n=24), linked, D-alanine substituted + 24 Diphosphate in the cytosol. Palmitoyl-lipoteichoic acid synthesis n=24 unlinked D-alanine substituted, encoded by SPAR55_RS14195. MetaNetX MNXR28773.
- Anteisopentadecanoyllipoteichoic acid (n=24), linked, unsubstituted + 24 D-alanine + 24 ATP → Anteisopentadecanoyllipoteichoic acid (n=24), linked, D-alanine substituted + 24 AMP + 24 Water + 24 Diphosphate in the cytosol. Anteisopentadecanoyl-lipoteichoic acid synthesis n=24 unlinked D-alanine substituted, encoded by SPAR55_RS14195. MetaNetX MNXR80543.
- 24 D-alanine + 24 ATP + Isotetradecanoyllipoteichoic acid (n=24), linked, unsubstituted → 24 AMP + 24 Water + Isotetradecanoyllipoteichoic acid (n=24), linked, D-alanine substituted + 24 Diphosphate in the cytosol. Isotetradecanoyl-lipoteichoic acid synthesis n=24 unlinked D-alanine substituted, encoded by SPAR55_RS14195. MetaNetX MNXR28778.
- 24 D-alanine + 24 ATP + Isopentadecanoyllipoteichoic acid (n=24), linked, unsubstituted → 24 AMP + 24 Water + Isopentadecanoyllipoteichoic acid (n=24), linked, D-alanine substituted + 24 Diphosphate in the cytosol. Isopentadecanoyl-lipoteichoic acid synthesis n=24 unlinked D-alanine substituted, encoded by SPAR55_RS14195. MetaNetX MNXR28779.
- 24 D-alanine + 24 ATP + Isohexadecanoyllipoteichoic acid (n=24), linked, unsubstituted → 24 AMP + 24 Water + Isohexadecanoyllipoteichoic acid (n=24), linked, D-alanine substituted + 24 Diphosphate in the cytosol. Isohexadecanoyl-lipoteichoic acid synthesis n=24 unlinked D-alanine substituted, encoded by SPAR55_RS14195. MetaNetX MNXR28781.
- proton + Nicotinamide adenine dinucleotide phosphate - reduced + UDP-N-acetyl-3-O-(1-carboxyvinyl)-D-glucosamine → Nicotinamide adenine dinucleotide phosphate + UDP-N-acetylmuramate in the cytosol. UDP-N-acetylenolpyruvoylglucosamine reductase (EC 1.1.1.158), encoded by SPAR55_RS09335. MetaNetX MNXR55988.
- L-alanine + ATP + UDP-N-acetylmuramate → ADP + proton + hydrogenphosphate + UDP-N-acetylmuramoyl-L-alanine in the cytosol. UDP-N-acetylmuramoyl-L-alanine synthetase (EC 6.3.2.8), encoded by SPAR55_RS09885. MetaNetX MNXR55986.
- ATP + D-Glutamate + UDP-N-acetylmuramoyl-L-alanine → ADP + proton + hydrogenphosphate + UDP-N-acetylmuramoyl-L-alanyl-D-glutamate in the cytosol. UDP-N-acetylmuramoyl-L-alanyl-D-glutamate synthetase (EC 6.3.2.9), encoded by SPAR55_RS06330. MetaNetX MNXR5205.
- meso-2,6-Diaminoheptanedioate + ATP + UDP-N-acetylmuramoyl-L-alanyl-D-glutamate → ADP + proton + hydrogenphosphate + UDP-N-acetylmuramoyl-L-alanyl-D-gamma-glutamyl-meso-2,6-diaminopimelate in the cytosol. UDP-N-acetylmuramoyl-L-alanyl-D-glutamyl-meso-2,6-diaminopimelate synthetase (EC 6.3.2.13), no gene assigned. MetaNetX MNXR5186.
- D-Alanyl-D-alanine + ATP + UDP-N-acetylmuramoyl-L-alanyl-D-gamma-glutamyl-meso-2,6-diaminopimelate → ADP + proton + hydrogenphosphate + UDP-N-acetylmuramoyl-L-alanyl-D-glutamyl-meso-2,6-diaminopimeloyl-D-alanyl-D-alanine in the cytosol. UDP-N-acetylmuramoyl-L-alanyl-D-glutamyl-meso-2,6-diaminopimeloyl-D-alanyl-D-alanine synthetase (EC 6.3.2.15), no gene assigned. MetaNetX MNXR5251.
- Farnesyl diphosphate + 8 Isopentenyl diphosphate → 8 Diphosphate + Undecaprenyl diphosphate in the cytosol. Undecaprenyl diphosphate synthase (EC 2.5.1.31), encoded by SPAR55_RS04395. MetaNetX MNXR55990.
- 2-Octaprenyl-6-methoxy-1,4-benzoquinone + S-Adenosyl-L-methionine → 2-Octaprenyl-3-methyl-6-methoxy-1,4-benzoquinone + S-Adenosyl-L-homocysteine + proton in the cytosol. URFGTT (EC 2.1.1.-), encoded by 1159211.3.1429_13.peg. MetaNetX MNXR56039.